Sulfur metabolism in Homo sapiens
Subsystem of blankName (saracardoso/Metabolic_Models), a genome-scale metabolic model of Homo sapiens. It holds 8 reactions and 7 genes.

1. MAR03861, EC 2.6.1.1
   3-sulfinoalanine + AKG + H+ => 3-sulfinylpyruvic acid + glutamate  (cytosol)
   Genes: GOT1 Closed in the default model.

2. MAR03851
   3-sulfinylpyruvic acid + H2O => H+ + pyruvate + sulfite  (cytosol) Closed in the default model.

3. MAR03866
   3-sulfinylpyruvic acid + H2O => H+ + pyruvate + sulfite  (mitochondria)

4. MAR03915, EC 2.1.1.8
   SAM + THF => 5-methyl-THF + SAH  (cytosol)
   Genes: HNMT

5. MAR04084, EC 3.1.3.7
   H2O + PAP => AMP + Pi  (cytosol)
   Genes: BPNT2 or BPNT1
   Evidence: PMID 10224133

6. MAR04187, EC 3.1.3.7
   H2O + PAPS => adenylyl sulfate + Pi  (cytosol)
   Genes: BPNT2 or BPNT1
   Evidence: PMID 10224133

7. MAR04701, EC 1.5.8.4
   dimethylglycine + H+ + SAH => SAM + sarcosine  (cytosol)
   Genes: SARDH or DMGDH

8. MAR04840, EC 1.1.1.50
   H2O + H2S2O3 => 2 H+ + H2S + sulfate  (cytosol)
   Genes: AKR1C4